Model Exported from COBRA Toolbox (hongzhonglu/yeast_GEM_multi_omics_analysis): Transport [c, vm]
Organism: Saccharomyces cerevisiae S288C
13 reactions.

reaction | equation | compartment | EC | gene rule | PMID
r_3648: H2O transport, cytoplasm-vacuolar membrane | H2O (s_0803) <-> H2O (s_2976) | cytoplasm | - | - | -
r_3650: H+ transport, cytoplasm-vacuolar membrane | H+ (s_0794) <-> H+ (s_3164) | cytoplasm | - | - | -
r_3651: ATP transport, cytoplasm-vacuolar membrane | ATP (s_0434) <-> ATP (s_3341) | cytoplasm | - | - | -
r_3652: ADP transport, cytoplasm-vacuolar membrane | ADP (s_0394) <-> ADP (s_3342) | cytoplasm | - | - | -
r_3653: carbon dioxide transport, cytoplasm-vacuolar membrane | CO2 (s_0456) <-> CO2 (s_3165) | cytoplasm | - | - | -
r_3654: 1-phosphatidyl-1D-myo-inositol 3,5-bisphosphate (1-16:0, 2-16:1) transport, vacuolar membrane-cytoplasm | 1-phosphatidyl-1D-myo-inositol 3,5-bisphosphate (1-16:0, 2-16:1) (s_3416) <-> 1-phosphatidyl-1D-myo-inositol 3,5-bisphosphate (1-16:0, 2-16:1) (s_3600) | cytoplasm | - | - | -
r_3655: 1-phosphatidyl-1D-myo-inositol 3,5-bisphosphate (1-16:1, 2-16:1) transport, vacuolar membrane-cytoplasm | 1-phosphatidyl-1D-myo-inositol 3,5-bisphosphate (1-16:1, 2-16:1) (s_3417) <-> 1-phosphatidyl-1D-myo-inositol 3,5-bisphosphate (1-16:1, 2-16:1) (s_3601) | cytoplasm | - | - | -
r_3656: 1-phosphatidyl-1D-myo-inositol 3,5-bisphosphate (1-18:0, 2-16:1) transport, vacuolar membrane-cytoplasm | 1-phosphatidyl-1D-myo-inositol 3,5-bisphosphate (1-18:0, 2-16:1) (s_3418) <-> 1-phosphatidyl-1D-myo-inositol 3,5-bisphosphate (1-18:0, 2-16:1) (s_3602) | cytoplasm | - | - | -
r_3657: 1-phosphatidyl-1D-myo-inositol 3,5-bisphosphate (1-18:1, 2-16:1) transport, vacuolar membrane-cytoplasm | 1-phosphatidyl-1D-myo-inositol 3,5-bisphosphate (1-18:1, 2-16:1) (s_3419) <-> 1-phosphatidyl-1D-myo-inositol 3,5-bisphosphate (1-18:1, 2-16:1) (s_3603) | cytoplasm | - | - | -
r_3658: 1-phosphatidyl-1D-myo-inositol 3,5-bisphosphate (1-16:0, 2-18:1) transport, vacuolar membrane-cytoplasm | 1-phosphatidyl-1D-myo-inositol 3,5-bisphosphate (1-16:0, 2-18:1) (s_3420) <-> 1-phosphatidyl-1D-myo-inositol 3,5-bisphosphate (1-16:0, 2-18:1) (s_3604) | cytoplasm | - | - | -
r_3659: 1-phosphatidyl-1D-myo-inositol 3,5-bisphosphate (1-16:1, 2-18:1) transport, vacuolar membrane-cytoplasm | 1-phosphatidyl-1D-myo-inositol 3,5-bisphosphate (1-16:1, 2-18:1) (s_3421) <-> 1-phosphatidyl-1D-myo-inositol 3,5-bisphosphate (1-16:1, 2-18:1) (s_3605) | cytoplasm | - | - | -
r_3660: 1-phosphatidyl-1D-myo-inositol 3,5-bisphosphate (1-18:0, 2-18:1) transport, vacuolar membrane-cytoplasm | 1-phosphatidyl-1D-myo-inositol 3,5-bisphosphate (1-18:0, 2-18:1) (s_3422) <-> 1-phosphatidyl-1D-myo-inositol 3,5-bisphosphate (1-18:0, 2-18:1) (s_3606) | cytoplasm | - | - | -
r_3661: 1-phosphatidyl-1D-myo-inositol 3,5-bisphosphate (1-18:1, 2-18:1) transport, vacuolar membrane-cytoplasm | 1-phosphatidyl-1D-myo-inositol 3,5-bisphosphate (1-18:1, 2-18:1) (s_3423) <-> 1-phosphatidyl-1D-myo-inositol 3,5-bisphosphate (1-18:1, 2-18:1) (s_3607) | cytoplasm | - | - | -